Metabolic pathways - Artibeus jamaicensis (Jamaican fruit-eating bat) (part 12 of 14)
KEGG pathway ajm01100
Organism: Artibeus jamaicensis (Jamaican fruit-eating bat) (Eukaryotes > Animals > Mammals > Chiroptera)
The steps and any description are KEGG's general ones. This genome's genes are matched to them by orthology.

## Further reactions
  Lc4Cer <=> 3'-isoLM1. CMP-N-acetylneuraminate + Lc4Cer <=> CMP + 3'-isoLM1 (R06153, EC 2.4.3.6). Catalysed by N-acetyllactosaminide alpha-2,3-sialyltransferase (sialyltransferase 6): ST3GAL3 (119052355); beta-galactoside alpha-2,3-sialyltransferase (sialyltransferase 4C): ST3GAL4 (119041046).
  Lc4Cer <=> IV2Fuc-Lc4Cer. GDP-L-fucose + Lc4Cer <=> GDP + IV2Fuc-Lc4Cer (R06156, EC 2.4.1.69). Catalysed by galactoside 2-L-fucosyltransferase 1/2: FUT1 (119043799), 119044277.
  IV2Fuc-Lc4Cer <=> Type IB glycolipid. UDP-D-galactose + IV2Fuc-Lc4Cer <=> UDP + Type IB glycolipid (R06168, EC 2.4.1.37). Catalysed by histo-blood group ABO system transferase: ABO (119037339).
  Lc4Cer <=> (Gal)3 (Glc)1 (GlcNAc)1 (Cer)1. UDP-D-galactose + Lc4Cer <=> UDP + G00038 (R06169, EC 2.4.1.87). Catalysed by N-acetyllactosaminide 3-alpha-galactosyltransferase: GGTA1 (119046898).
  (Gal)3 (Glc)1 (GlcNAc)1 (Cer)1 <=> Type IB glycolipid. GDP-L-fucose + G00038 <=> GDP + Type IB glycolipid (R06170, EC 2.4.1.69). Catalysed by galactoside 2-L-fucosyltransferase 1/2: FUT1, 119044277.
  Paragloboside <=> nLc5Cer. UDP-N-acetyl-D-glucosamine + Paragloboside <=> UDP + nLc5Cer (R05975, EC 2.4.1.149). Catalysed by N-acetyllactosaminide beta-1,3-N-acetylglucosaminyltransferase: B3GNT2 (119062579).
  nLc5Cer <=> nLc6Cer. UDP-D-galactose + nLc5Cer <=> UDP + nLc6Cer (R06033, EC 2.4.1.-). Catalysed by beta-1,4-galactosyltransferase 1: B4GALT1; beta-1,4-galactosyltransferase 3: B4GALT3; beta-1,4-galactosyltransferase 4: B4GALT4.
  nLc6Cer <=> (Gal)3 (Glc)1 (GlcNAc)3 (Cer)1. UDP-N-acetyl-D-glucosamine + nLc6Cer <=> UDP + G00077 (R06189, EC 2.4.1.150). Catalysed by N-acetyllactosaminide beta-1,6-N-acetylglucosaminyltransferase: GCNT2 (119034527).
  Paragloboside <=> IV3Gala-nLc4-Cer. UDP-D-galactose + Paragloboside <=> UDP + IV3Gala-nLc4-Cer (R05978, EC 2.4.1.87). Catalysed by N-acetyllactosaminide 3-alpha-galactosyltransferase: GGTA1.
  IV3Gala-nLc4-Cer <=> Type II B antigen. GDP-L-fucose + IV3Gala-nLc4-Cer <=> GDP + Type II B antigen (R06027, EC 2.4.1.-). Catalysed by galactoside 2-L-fucosyltransferase 1/2: FUT1, 119044277.
  Paragloboside <=> IV2Fuc-nLc4Cer. GDP-L-fucose + Paragloboside <=> GDP + IV2Fuc-nLc4Cer (R06024, EC 2.4.1.69). Catalysed by galactoside 2-L-fucosyltransferase 1/2: FUT1, 119044277.
  IV2Fuc-nLc4Cer <=> Type II B antigen. UDP-D-galactose + IV2Fuc-nLc4Cer <=> UDP + Type II B antigen (R06029, EC 2.4.1.37). Catalysed by histo-blood group ABO system transferase: ABO.
  IV2Fuc-nLc4Cer <=> III3,IV2Fuc-nLc4Cer. GDP-L-fucose + IV2Fuc-nLc4Cer <=> GDP + III3,IV2Fuc-nLc4Cer (R06095, EC 2.4.1.152, 2.4.1.-). Catalysed by 4-galactosyl-N-acetylglucosaminide 3-alpha-L-fucosyltransferase: FUT9 (119048781); galactoside alpha-1,3-fucosyltransferase 4: FUT4 (119062468).
  Paragloboside <=> III3Fuc-nLc4Cer. GDP-L-fucose + Paragloboside <=> GDP + III3Fuc-nLc4Cer (R06025, EC 2.4.1.152, 2.4.1.-). Catalysed by 4-galactosyl-N-acetylglucosaminide 3-alpha-L-fucosyltransferase: FUT9; galactoside alpha-1,3-fucosyltransferase 4: FUT4.
  Paragloboside <=> IV4Gala-nLc4-Cer. UDP-D-galactose + Paragloboside <=> UDP + IV4Gala-nLc4-Cer (R11375, EC 2.4.1.228). Catalysed by lactosylceramide 4-alpha-galactosyltransferase: A4GALT.
  Paragloboside <=> PX2. UDP-N-acetyl-D-galactosamine + Paragloboside <=> UDP + PX2 (R11378, EC 2.4.1.79). Catalysed by galactosylgalactosylglucosylceramide beta-D-acetylgalactosaminyltransferase: B3GALNT1.
  L-Fucose <=> L-Fucono-1,5-lactone. L-Fucose + NAD+ <=> L-Fucono-1,5-lactone + NADH + H+ (R08926, EC 1.1.1.122). Catalysed by D-threo-aldose 1-dehydrogenase: HSD17B14.
  Dolichyl diphosphate <=> Dolichyl phosphate. Dolichyl diphosphate + H2O <=> Dolichyl phosphate + Orthophosphate (R01004, EC 3.6.1.43). Catalysed by dolichyldiphosphatase: DOLPP1 (119050545).
  Peptide <=> L-Proline. Peptide + H2O <=> L-Proline + Peptide (R00135, EC 3.4.11.5). Catalysed by cytosol aminopeptidase: LAP3.
  Pyridoxal <=> Pyridoxal phosphate. Pyridoxal phosphate + H2O <=> Pyridoxal + Orthophosphate (R00173, EC 3.1.3.74). Catalysed by pyridoxal phosphatase: PDXP; pyridoxal phosphate phosphatase PHOSPHO2: PHOSPHO2.
  P1,P3-Bis(5'-adenosyl) triphosphate <=> ADP. P1,P3-Bis(5'-adenosyl) triphosphate + H2O <=> ADP + AMP (R00187, EC 3.6.1.29). Catalysed by bis(5'-adenosyl)-triphosphatase: FHIT (119043391); ectonucleotide pyrophosphatase/phosphodiesterase family member 4: ENPP4 (119047188).
  4-Hydroxy-2-oxoglutarate <=> Glyoxylate. 4-Hydroxy-2-oxoglutarate <=> Pyruvate + Glyoxylate (R00470, EC 4.1.3.16). Catalysed by 4-hydroxy-2-oxoglutarate aldolase: HOGA1.
  L-Asparagine <=> L-Aspartate. L-Asparagine + H2O <=> L-Aspartate + Ammonia (R00485, EC 3.5.1.1). Catalysed by L-asparaginase / beta-aspartyl-peptidase: ASRGL1 (119035314).
  L-Asparagine <=> L-Aspartate. ATP + L-Aspartate + L-Glutamine + H2O <=> AMP + Diphosphate + L-Asparagine + L-Glutamate (R00578, EC 6.3.5.4). Catalysed by asparagine synthase (glutamine-hydrolysing): ASNS (119042897).
  ITP <=> IDP. ITP + H2O <=> IDP + Orthophosphate (R00719, EC 3.6.1.5). Catalysed by apyrase: ENTPD8, ENTPD1, ENTPD3.
  IDP <=> IMP. IDP + H2O <=> IMP + Orthophosphate (R00961, EC 3.6.1.5, 3.6.1.6, 3.6.1.64). Catalysed by apyrase: ENTPD8, ENTPD1, ENTPD3; ectonucleoside triphosphate diphosphohydrolase 5/6: ENTPD5; soluble calcium-activated nucleotidase 1: CANT1; ectonucleoside triphosphate diphosphohydrolase 4: ENTPD4; U8 snoRNA-decapping enzyme: NUDT16 (119048293).
  ITP <=> IMP. ITP + H2O <=> IMP + Diphosphate (R00720, EC 3.6.1.66). Catalysed by XTP/dITP diphosphohydrolase: ITPA.
  ITP <=> IDP. ATP + IDP <=> ADP + ITP (R00722, EC 2.7.4.6). Catalysed by nucleoside-diphosphate kinase: 119034522, 119034523, NME6, NME1, 119037437, NME3, NME4, 119063952, NME7; adenylate/nucleoside-diphosphate kinase: AK9.
  Ethanol <=> Acetaldehyde. Ethanol + NADP+ <=> Acetaldehyde + NADPH + H+ (R00746, EC 1.1.1.2). Catalysed by alcohol dehydrogenase (NADP+): 119039972, AKR1A1, 119052199, 119060729.
  Ethanol <=> Acetaldehyde. Ethanol + NAD+ <=> Acetaldehyde + NADH + H+ (R00754, EC 1.1.1.1). Catalysed by S-(hydroxymethyl)glutathione dehydrogenase / alcohol dehydrogenase: ADH5; alcohol dehydrogenase 1/7: 119054086, ADH1C; alcohol dehydrogenase 6: ADH6; alcohol dehydrogenase 4: ADH4.
  Mannitol <=> D-Fructose. Mannitol + NAD+ <=> D-Fructose + NADH + H+ (R00868, EC 1.1.1.67). Catalysed by mannitol 2-dehydrogenase: 119047925.
  D-Sorbitol <=> D-Fructose. D-Sorbitol + NAD+ <=> D-Fructose + NADH + H+ (R00875, EC 1.1.1.14). Catalysed by L-iditol 2-dehydrogenase: 119035135, SORD.
  beta-Alanyl-L-arginine <=> beta-Alanine. ATP + L-Arginine + beta-Alanine <=> ADP + Orthophosphate + beta-Alanyl-L-arginine (R00912, EC 6.3.2.11). Catalysed by carnosine synthase: CARNS1.
  P1,P4-Bis(5'-uridyl) tetraphosphate <=> UTP. P1,P4-Bis(5'-uridyl) tetraphosphate + H2O <=> UTP + UMP (R00969, EC 3.6.1.17). Catalysed by bis(5'-nucleosidyl)-tetraphosphatase: NUDT2.
  Dolichyl phosphate D-mannose <=> GDP-mannose + Dolichyl phosphate. GDP-mannose + Dolichyl phosphate <=> GDP + Dolichyl phosphate D-mannose (R01009, EC 2.4.1.83). Catalysed by dolichol-phosphate mannosyltransferase: DPM1 (119065398); dolichol phosphate-mannose biosynthesis regulatory protein: DPM2, 119059866; dolichol-phosphate mannosyltransferase subunit 3: DPM3 (119039804).
  D-Ribose <=> D-Ribose 5-phosphate. ATP + D-Ribose <=> ADP + D-Ribose 5-phosphate (R01051, EC 2.7.1.15). Catalysed by ribokinase: RBKS (119050361).
  ADP-ribose <=> D-Ribose 5-phosphate. ADP-ribose + H2O <=> AMP + D-Ribose 5-phosphate (R01054, EC 3.6.1.13, 3.6.1.53). Catalysed by manganese-dependent ADP-ribose/CDP-alcohol diphosphatase: ADPRM (119056602); ADP-ribose diphosphatase / 8-oxo-dGDP phosphatase / ADP-D-ribose pyrophosphorylase: NUDT5 (119056687); ADP-ribose diphosphatase: NUDT9 (119039601).
  Histamine <=> L-Histidine. L-Histidine <=> Histamine + CO2 (R01167, EC 4.1.1.22). Catalysed by histidine decarboxylase: HDC (119057623).
  P1,P4-Bis(5'-guanosyl) tetraphosphate <=> GTP. P1,P4-Bis(5'-guanosyl) tetraphosphate + H2O <=> GTP + GMP (R01232, EC 3.6.1.17). Catalysed by bis(5'-nucleosidyl)-tetraphosphatase: NUDT2.
  2-Oxosuccinamate <=> Oxaloacetate. 2-Oxosuccinamate + H2O <=> Oxaloacetate + Ammonia (R00348, EC 3.5.1.3). Catalysed by omega-amidase: NIT2.
  Acyl-[acyl-carrier protein] <=> trans-2,3-Dehydroacyl-[acyl-carrier protein]. Acyl-[acyl-carrier protein] + NADP+ <=> trans-2,3-Dehydroacyl-[acyl-carrier protein] + NADPH + H+ (R01404, EC 1.3.1.-). Catalysed by fatty acid synthase, animal type: FASN; mitochondrial enoyl-[acyl-carrier protein] reductase / trans-2-enoyl-CoA reductase: MECR.
  D-Xylose <=> D-Xylonolactone. D-Xylose + NADP+ <=> D-Xylonolactone + NADPH + H+ (R01430, EC 1.1.1.179). Catalysed by dihydrodiol dehydrogenase / D-xylose 1-dehydrogenase (NADP): DHDH (119036829).
  D-Xylose <=> Xylitol. Xylitol + NADP+ <=> D-Xylose + NADPH + H+ (R01431, EC 1.1.1.21). Catalysed by aldehyde reductase: 119060061, 119061669, AKR1B1.
  D-Xylose <=> D-Xylulose (R01432, EC 5.3.1.5). Catalysed by xylose isomerase: 119043157.
  Cob(I)alamin <=> Cobamide coenzyme. ATP + Cob(I)alamin <=> Triphosphate + Cobamide coenzyme (R01492, EC 2.5.1.17). Catalysed by cob(I)alamin adenosyltransferase: MMAB.
  Deoxycytidine <=> dCMP. dCMP + H2O <=> Deoxycytidine + Orthophosphate (R01664, EC 3.1.3.5, 3.1.3.89). Catalysed by 5'-nucleotidase: NT5C1B, NT5C1A, NT5C, NT5C2, NT5M; 5'-deoxynucleotidase: HDDC2; 5'-nucleotidase: NT5E.
  Deoxycytidine <=> dCMP. ATP + Deoxycytidine <=> ADP + dCMP (R01666, EC 2.7.1.74). Catalysed by deoxycitidine/deoxyadenosine/deoxyguanosine kinase: DCK.
  Butanoic acid <=> Butanoyl-CoA. ATP + Butanoic acid + CoA <=> AMP + Diphosphate + Butanoyl-CoA (R01176, EC 6.2.1.2). Catalysed by medium-chain acyl-CoA synthetase: ACSM4 (119053529); medium-chain acyl-CoA ligase / lipoate-activating enzyme: 119040944.
  Pyridoxal <=> 4-Pyridoxate. Pyridoxal + Oxygen + H2O <=> 4-Pyridoxate + Hydrogen peroxide (R01709, EC 1.2.3.1). Catalysed by aldehyde oxidase: AOX1, 119065518.
  Pyridoxal <=> Pyridoxamine. Pyridoxamine + H2O + Oxygen <=> Pyridoxal + Ammonia + Hydrogen peroxide (R01710, EC 1.4.3.5). Catalysed by pyridoxamine 5'-phosphate oxidase: PNPO.
  Pyridoxal <=> Pyridoxine. Pyridoxine + Oxygen <=> Pyridoxal + Hydrogen peroxide (R01711, EC 1.4.3.5). Catalysed by pyridoxamine 5'-phosphate oxidase: PNPO.
  (R)-S-Lactoylglutathione <=> (R)-Lactate. (R)-S-Lactoylglutathione + H2O <=> Glutathione + (R)-Lactate (R01736, EC 3.1.2.6). Catalysed by hydroxyacylglutathione hydrolase: 119055553, HAGH (119058183).
  D-Sorbitol <=> alpha-D-Glucose. D-Sorbitol + NADP+ <=> alpha-D-Glucose + NADPH + H+ (R01787, EC 1.1.1.21). Catalysed by aldehyde reductase: 119060061, 119061669, AKR1B1.
  Sedoheptulose <=> Sedoheptulose 7-phosphate. ATP + Sedoheptulose <=> ADP + Sedoheptulose 7-phosphate (R01844, EC 2.7.1.14). Catalysed by sedoheptulokinase: SHPK (119040174).
  D-Glucosamine <=> D-Glucosamine 6-phosphate. ATP + D-Glucosamine <=> ADP + D-Glucosamine 6-phosphate (R01961, EC 2.7.1.1). Catalysed by hexokinase: HK1, HKDC1, HK2, HK3.
  Histamine <=> Imidazole-4-acetaldehyde. Histamine + Oxygen + H2O <=> Imidazole-4-acetaldehyde + Ammonia + Hydrogen peroxide (R02150, EC 1.4.3.22). Catalysed by diamine oxidase: AOC1.
  Imidazole-4-acetaldehyde <=> Imidazole-4-acetate. Imidazole-4-acetaldehyde + NAD+ + H2O <=> Imidazole-4-acetate + NADH + H+ (R04065, EC 1.2.1.3). Catalysed by aldehyde dehydrogenase (NAD+): ALDH2, ALDH1B1, ALDH16A1, 119046193, 119053672, 119054297, ALDH3A2; aldehyde dehydrogenase family 9 member A1: ALDH9A1; aldehyde dehydrogenase family 7 member A1: ALDH7A1.
  Histamine <=> N-Methylhistamine. S-Adenosyl-L-methionine + Histamine <=> S-Adenosyl-L-homocysteine + N-Methylhistamine (R02155, EC 2.1.1.8). Catalysed by histamine N-methyltransferase: HNMT (119040294).
  N-Methylhistamine <=> Methylimidazole acetaldehyde. N-Methylhistamine + H2O + Oxygen <=> Methylimidazole acetaldehyde + Ammonia + Hydrogen peroxide (R04674, EC 1.4.3.22, 1.4.3.4). Catalysed by monoamine oxidase: MAOB, MAOA; diamine oxidase: AOC1.
  Methylimidazole acetaldehyde <=> Methylimidazoleacetic acid. Methylimidazole acetaldehyde + NAD+ + H2O <=> Methylimidazoleacetic acid + NADH + H+ (R04996, EC 1.2.1.5). Catalysed by aldehyde dehydrogenase (NAD(P)+): 119041819, ALDH3B1, ALDH3A1.
  5alpha-Pregnane-3,20-dione <=> Progesterone. 5alpha-Pregnane-3,20-dione + NADP+ <=> Progesterone + NADPH + H+ (R02208, EC 1.3.1.22). Catalysed by 3-oxo-5-alpha-steroid 4-dehydrogenase 1: SRD5A1; 3-oxo-5-alpha-steroid 4-dehydrogenase 2: SRD5A2; 3-oxo-5-alpha-steroid 4-dehydrogenase 3 / polyprenol reductase: SRD5A3.
  Prostaglandin H2 <=> Prostaglandin G2. Prostaglandin H2 + Acceptor + H2O <=> Prostaglandin G2 + Reduced acceptor (R00073, EC 1.14.99.1). Catalysed by prostaglandin-endoperoxide synthase 1: PTGS1 (119046915); prostaglandin-endoperoxide synthase 2: PTGS2 (119059729).
  Prostaglandin G2 <=> Arachidonate. Arachidonate + 2 Oxygen <=> Prostaglandin G2 (R01590, EC 1.14.99.1). Catalysed by prostaglandin-endoperoxide synthase 1: PTGS1; prostaglandin-endoperoxide synthase 2: PTGS2.
  Arachidonate <=> Phosphatidylcholine. Phosphatidylcholine + H2O <=> 1-Acyl-sn-glycero-3-phosphocholine + Arachidonate (R01317, EC 3.1.1.4). Catalysed by secretory phospholipase A2: PLA2G12B, PLA2G2E, PLA2G2D, PLA2G2A, PLA2G5, PLA2G2C, PLA2G2F, PLA2G10, PLA2G12A, PLA2G1B, PLA2G3; phospholipase B1, membrane-associated: PLB1; cytosolic phospholipase A2: PLA2G4A, PLA2G4B, PLA2G4E, PLA2G4F, PLA2G4D; calcium-independent phospholipase A2: PLA2G6; HRAS-like suppressor 3: 119045505.
  Arachidonate <=> 12(S)-HPETE. Arachidonate + Oxygen <=> 12(S)-HPETE (R01596, EC 1.13.11.31). Catalysed by arachidonate 12-lipoxygenase: ALOX12 (119037160).
  12(S)-HPETE <=> Hepoxilin A3 (R07039, EC 5.4.4.7). Catalysed by hydroperoxy icosatetraenoate dehydratase/isomerase: 119049055.
  12(S)-HPETE <=> Hepoxilin B3 (R07040, EC 5.4.4.7). Catalysed by hydroperoxy icosatetraenoate dehydratase/isomerase: 119049055.
  Arachidonate <=> 12(R)-HPETE. Arachidonate + Oxygen <=> 12(R)-HPETE (R07038, EC 1.13.11.-). Catalysed by arachidonate 12-lipoxygenase (R-type): 119049052.
  Arachidonate <=> 14,15-EET. Arachidonate + Oxygen + NADPH + H+ <=> 14,15-EET + NADP+ + H2O (R07048, EC 1.14.14.1). Catalysed by cytochrome P450 family 2 subfamily B: 119042877; cytochrome P450 family 2 subfamily C: 119064549; cytochrome P450 family 2 subfamily J: 119042498.
  14,15-EET <=> 14,15-DHET. 14,15-EET + H2O <=> 14,15-DHET (R07108, EC 3.3.2.10). Catalysed by soluble epoxide hydrolase / lipid-phosphate phosphatase: EPHX2.
  Arachidonate <=> 11,12-EET. Arachidonate + Oxygen + NADPH + H+ <=> 11,12-EET + NADP+ + H2O (R07050, EC 1.14.14.1). Catalysed by cytochrome P450 family 2 subfamily B: 119042877; cytochrome P450 family 2 subfamily C: 119064549; cytochrome P450 family 2 subfamily J: 119042498.
  11,12-EET <=> 11,12-DHET. 11,12-EET + H2O <=> 11,12-DHET (R07109, EC 3.3.2.10). Catalysed by soluble epoxide hydrolase / lipid-phosphate phosphatase: EPHX2.
  Arachidonate <=> 8,9-EET. Arachidonate + Oxygen + NADPH + H+ <=> 8,9-EET + NADP+ + H2O (R07051, EC 1.14.14.1). Catalysed by cytochrome P450 family 2 subfamily B: 119042877; cytochrome P450 family 2 subfamily C: 119064549; cytochrome P450 family 2 subfamily J: 119042498.
  8,9-EET <=> 8,9-DHET. 8,9-EET + H2O <=> 8,9-DHET (R07110, EC 3.3.2.10). Catalysed by soluble epoxide hydrolase / lipid-phosphate phosphatase: EPHX2.
  Arachidonate <=> 5,6-EET. Arachidonate + Oxygen + NADPH + H+ <=> 5,6-EET + NADP+ + H2O (R07052, EC 1.14.14.1). Catalysed by cytochrome P450 family 2 subfamily B: 119042877; cytochrome P450 family 2 subfamily C: 119064549; cytochrome P450 family 2 subfamily J: 119042498.
  5,6-EET <=> 5,6-DHET. 5,6-EET + H2O <=> 5,6-DHET (R07111, EC 3.3.2.10). Catalysed by soluble epoxide hydrolase / lipid-phosphate phosphatase: EPHX2.
  Prostaglandin H2 <=> Prostaglandin I2 (R02267, EC 5.3.99.4). Catalysed by prostacyclin synthase: PTGIS (119065200).
  Prostaglandin D2 <=> Prostaglandin H2. Prostaglandin H2 <=> Prostaglandin D2 (R02266, EC 5.3.99.2). Catalysed by prostaglandin-H2 D-isomerase: PTGDS (119036146); prostaglandin-H2 D-isomerase / glutathione transferase: HPGDS.
  Thromboxane A2 <=> Prostaglandin H2. Prostaglandin H2 <=> Thromboxane A2 (R02268, EC 5.3.99.5). Catalysed by thromboxane-A synthase: TBXAS1 (119044402).
  Nicotinamide-beta-riboside <=> Nicotinamide. Nicotinamide-beta-riboside + Orthophosphate <=> Nicotinamide + alpha-D-Ribose 1-phosphate (R02294, EC 2.4.2.1). Catalysed by purine-nucleoside phosphorylase: PNP.
  Nicotinamide-beta-riboside <=> Nicotinamide D-ribonucleotide. Nicotinamide D-ribonucleotide + H2O <=> Nicotinamide-beta-riboside + Orthophosphate (R02323, EC 3.1.3.5). Catalysed by 5'-nucleotidase: NT5C1B, NT5C1A, NT5C, NT5C2, NT5M; 5'-nucleotidase: NT5E.
  Nicotinamide D-ribonucleotide <=> NAD+. NAD+ + H2O <=> AMP + Nicotinamide D-ribonucleotide (R00103, EC 3.6.1.22, 3.6.1.9). Catalysed by ectonucleotide pyrophosphatase/phosphodiesterase family member 1/3: ENPP1, ENPP3, ENPP2; NAD+ diphosphatase: NUDT13, NUDT12.
  Nicotinamide D-ribonucleotide <=> NAD+. ATP + Nicotinamide D-ribonucleotide <=> Diphosphate + NAD+ (R00137, EC 2.7.7.1, 2.7.7.18). Catalysed by nicotinamide mononucleotide adenylyltransferase: NMNAT3, NMNAT2, NMNAT1.
  Nicotinamide D-ribonucleotide <=> Nicotinamide. Nicotinamide D-ribonucleotide + Diphosphate <=> Nicotinamide + 5-Phospho-alpha-D-ribose 1-diphosphate (R01271, EC 2.4.2.12). Catalysed by nicotinamide phosphoribosyltransferase: NAMPT (119053046).
  Nicotinamide-beta-riboside <=> Nicotinamide D-ribonucleotide. ATP + Nicotinamide-beta-riboside <=> ADP + Nicotinamide D-ribonucleotide (R02324, EC 2.7.1.22). Catalysed by nicotinamide/nicotinate riboside kinase: NMRK1, NMRK2.
  Bilirubin <=> Bilirubin beta-diglucuronide. 2 UDP-glucuronate + Bilirubin <=> 2 UDP + Bilirubin beta-diglucuronide (R02389, EC 2.4.1.17). Catalysed by glucuronosyltransferase: 119043920, UGT2B17, 119043925, UGT2A1, 119048258, 119048433, UGT1A1.
  Bilirubin <=> Biliverdin. Bilirubin + NAD+ <=> Biliverdin + NADH + H+ (R02391, EC 1.3.1.24). Catalysed by biliverdin reductase: BLVRA (119045632); biliverdin reductase / flavin reductase: BLVRB (119040590).
  Bilirubin <=> Biliverdin. Bilirubin + NADP+ <=> Biliverdin + NADPH + H+ (R02393, EC 1.3.1.24). Catalysed by biliverdin reductase: BLVRA; biliverdin reductase / flavin reductase: BLVRB.
  Cysteamine <=> Hypotaurine. Cysteamine + Oxygen <=> Hypotaurine (R02467, EC 1.13.11.19). Catalysed by cysteamine dioxygenase: ADO (119055718).
  Deoxycytidine <=> Deoxyuridine. Deoxycytidine + H2O <=> Deoxyuridine + Ammonia (R02485, EC 3.5.4.5). Catalysed by cytidine deaminase: CDA.
  Deoxyuridine <=> dUMP. ATP + Deoxyuridine <=> ADP + dUMP (R02099, EC 2.7.1.21). Catalysed by thymidine kinase: TK1, TK2.
  Deoxyuridine <=> dUMP. dUMP + H2O <=> Deoxyuridine + Orthophosphate (R02102, EC 3.1.3.5, 3.1.3.89). Catalysed by 5'-nucleotidase: NT5C1B, NT5C1A, NT5C, NT5C2, NT5M; 5'-deoxynucleotidase: HDDC2; 5'-nucleotidase: NT5E.
  Deoxyuridine <=> Uracil. Deoxyuridine + Orthophosphate <=> Uracil + 2-Deoxy-D-ribose 1-phosphate (R02484, EC 2.4.2.3, 2.4.2.4, 2.4.2.1). Catalysed by uridine phosphorylase: UPP2, UPP1; thymidine phosphorylase: TYMP; purine-nucleoside phosphorylase: PNP.
  (R)-Lactaldehyde <=> Methylglyoxal. (R)-Lactaldehyde + NAD+ <=> Methylglyoxal + NADH + H+ (R02527, EC 1.1.1.79). Catalysed by glyoxylate/hydroxypyruvate reductase: GRHPR.
  (R)-S-Lactoylglutathione <=> Methylglyoxal. (R)-S-Lactoylglutathione <=> Glutathione + Methylglyoxal (R02530, EC 4.4.1.5). Catalysed by lactoylglutathione lyase: 119042983, GLO1 (119050056).
  Prostaglandin F2alpha <=> Prostaglandin E2. Prostaglandin F2alpha + NADP+ <=> Prostaglandin E2 + NADPH + H+ (R02581, EC 1.1.1.184, 1.1.1.189). Catalysed by carbonyl reductase 1: 119035748, CBR1.
  Prostaglandin E2 <=> Prostaglandin H2. Prostaglandin H2 <=> Prostaglandin E2 (R02265, EC 5.3.99.3). Catalysed by microsomal prostaglandin-E synthase 2: PTGES2 (119055760); microsomal prostaglandin-E synthase 1: PTGES (119049480); cytosolic prostaglandin-E synthase: PTGES3 (119062536).
  N-Trimethyl-2-aminoethylphosphonate <=> CMP-N-trimethyl-2-aminoethylphosphonate. CTP + N-Trimethyl-2-aminoethylphosphonate <=> Diphosphate + CMP-N-trimethyl-2-aminoethylphosphonate (R02590, EC 2.7.7.15). Catalysed by choline-phosphate cytidylyltransferase: PCYT1B, PCYT1A.
  CMP-N-trimethyl-2-aminoethylphosphonate <=> Diacylglyceryl-N-trimethyl-2-aminoethylphosphonate. CMP-N-trimethyl-2-aminoethylphosphonate + 1,2-Diacyl-sn-glycerol <=> CMP + Diacylglyceryl-N-trimethyl-2-aminoethylphosphonate (R04922, EC 2.7.8.2). Catalysed by diacylglycerol cholinephosphotransferase: CHPT1; choline/ethanolamine phosphotransferase: CEPT1.
  beta-D-Fructose 2,6-bisphosphate <=> beta-D-Fructose 6-phosphate. beta-D-Fructose 2,6-bisphosphate + H2O <=> beta-D-Fructose 6-phosphate + Orthophosphate (R02731, EC 3.1.3.46). Catalysed by 6-phosphofructo-2-kinase / fructose-2,6-biphosphatase 3: 119039559, PFKFB3 (119056680); fructose-2,6-bisphosphatase: TIGAR (119054865).
  beta-D-Fructose 6-phosphate <=> alpha-D-Glucose 6-phosphate. alpha-D-Glucose 6-phosphate <=> beta-D-Fructose 6-phosphate (R02740, EC 5.3.1.9). Catalysed by glucose-6-phosphate isomerase: GPI.
  2-Deoxy-D-ribose 1-phosphate <=> 2-Deoxy-D-ribose 5-phosphate (R02749, EC 5.4.2.7). Catalysed by phosphoglucomutase / phosphopentomutase: PGM2.
  2-Deoxy-D-ribose 5-phosphate <=> D-Glyceraldehyde 3-phosphate. 2-Deoxy-D-ribose 5-phosphate <=> D-Glyceraldehyde 3-phosphate + Acetaldehyde (R01066, EC 4.1.2.4). Catalysed by deoxyribose-phosphate aldolase: DERA (119042804).
  2-Deoxy-D-ribose 5-phosphate <=> Deoxyribose. 2-Deoxy-D-ribose 5-phosphate + ADP <=> Deoxyribose + ATP (R02750, EC 2.7.1.15). Catalysed by ribokinase: RBKS.
  3-Oxoacyl-[acyl-carrier protein] <=> (3R)-3-Hydroxyacyl-[acyl-carrier protein]. (3R)-3-Hydroxyacyl-[acyl-carrier protein] + NADP+ <=> 3-Oxoacyl-[acyl-carrier protein] + NADPH + H+ (R02767, EC 1.1.1.-). Catalysed by carbonyl reductase 4 / 3-oxoacyl-[acyl-carrier protein] reductase beta subunit: CBR4.
  (3R)-3-Hydroxyacyl-[acyl-carrier protein] <=> trans-2,3-Dehydroacyl-[acyl-carrier protein]. (3R)-3-Hydroxyacyl-[acyl-carrier protein] <=> trans-2,3-Dehydroacyl-[acyl-carrier protein] + H2O (R10208, EC 4.2.1.-). Catalysed by 3-hydroxyacyl-thioester dehydratase, animal type: HTD2.
  P1,P4-Bis(5'-xanthosyl) tetraphosphate <=> XTP. P1,P4-Bis(5'-xanthosyl) tetraphosphate + H2O <=> XTP + Xanthosine 5'-phosphate (R02805, EC 3.6.1.17). Catalysed by bis(5'-nucleosidyl)-tetraphosphatase: NUDT2.
  XTP <=> Xanthosine 5'-phosphate. XTP + H2O <=> Xanthosine 5'-phosphate + Diphosphate (R02720, EC 3.6.1.66). Catalysed by XTP/dITP diphosphohydrolase: ITPA.
  21-Deoxycortisol <=> Cortisol. 21-Deoxycortisol + [Reduced NADPH---hemoprotein reductase] + Oxygen <=> Cortisol + [Oxidized NADPH---hemoprotein reductase] + H2O (R02838, EC 1.14.14.16). Catalysed by steroid 21-monooxygenase: 119053733.
  5-Hydroxyindoleacetaldehyde <=> Serotonin. Serotonin + H2O + Oxygen <=> 5-Hydroxyindoleacetaldehyde + Ammonia + Hydrogen peroxide (R02908, EC 1.4.3.4). Catalysed by monoamine oxidase: MAOB, MAOA.
  Pantetheine <=> Pantetheine 4'-phosphate. ATP + Pantetheine <=> ADP + Pantetheine 4'-phosphate (R02971, EC 2.7.1.33). Catalysed by type II pantothenate kinase: PANK3, PANK2, PANK1.
  Leukotriene B4 <=> Leukotriene A4. Leukotriene A4 + H2O <=> Leukotriene B4 (R03057, EC 3.3.2.6). Catalysed by leukotriene-A4 hydrolase: LTA4H (119060458).
  Leukotriene A4 <=> 5(S)-HPETE. 5(S)-HPETE <=> Leukotriene A4 + H2O (R03058, EC 1.13.11.34). Catalysed by arachidonate 5-lipoxygenase: ALOX5 (119035943).
  5(S)-HPETE <=> Arachidonate. Arachidonate + Oxygen <=> 5(S)-HPETE (R01595, EC 1.13.11.34). Catalysed by arachidonate 5-lipoxygenase: ALOX5.
  5(S)-HPETE <=> 5(S)-HETE. 2 Glutathione + 5(S)-HPETE <=> Glutathione disulfide + 5(S)-HETE + H2O (R07034, EC 1.11.1.12). Catalysed by phospholipid-hydroperoxide glutathione peroxidase: GPX4.
  Leukotriene C4 <=> Leukotriene A4. Leukotriene A4 + Glutathione <=> Leukotriene C4 (R03059, EC 4.4.1.20). Catalysed by leukotriene-C4 synthase: LTC4S (119042626).
  3-Mercaptolactate <=> Mercaptopyruvate. 3-Mercaptolactate + NAD+ <=> Mercaptopyruvate + NADH + H+ (R03104, EC 1.1.1.27). Catalysed by L-lactate dehydrogenase: 119034900, LDHB, 119053090, LDHA.
  N-Formyl-L-aspartate <=> L-Aspartate. N-Formyl-L-aspartate + H2O <=> Formate + L-Aspartate (R00526, EC 3.5.1.15). Catalysed by aspartoacylase: ASPA.
  4-Trimethylammoniobutanal <=> 4-Trimethylammoniobutanoate. 4-Trimethylammoniobutanal + NAD+ + H2O <=> 4-Trimethylammoniobutanoate + NADH + H+ (R03283, EC 1.2.1.3, 1.2.1.47). Catalysed by aldehyde dehydrogenase (NAD+): ALDH2, ALDH1B1, ALDH16A1, 119046193, 119053672, 119054297, ALDH3A2; aldehyde dehydrogenase family 9 member A1: ALDH9A1; aldehyde dehydrogenase family 7 member A1: ALDH7A1.
  4-Trimethylammoniobutanoate <=> Carnitine. 4-Trimethylammoniobutanoate + 2-Oxoglutarate + Oxygen <=> Carnitine + Succinate + CO2 (R02397, EC 1.14.11.1). Catalysed by gamma-butyrobetaine dioxygenase: BBOX1 (119040125).
  D-myo-Inositol 1,3-bisphosphate <=> Inositol 1-phosphate. D-myo-Inositol 1,3-bisphosphate + H2O <=> Inositol 1-phosphate + Orthophosphate (R03330, EC 3.1.3.64). Catalysed by myotubularin: MTM1.
  Protein lysine <=> Procollagen 5-hydroxy-L-lysine. Protein lysine + 2-Oxoglutarate + Oxygen <=> Procollagen 5-hydroxy-L-lysine + Succinate + CO2 (R03376, EC 1.14.11.4). Catalysed by procollagen-lysine,2-oxoglutarate 5-dioxygenase 1: PLOD1 (119064098); procollagen-lysine,2-oxoglutarate 5-dioxygenase 2: PLOD2 (119047057); lysyl hydroxylase/galactosyltransferase/glucosyltransferase: PLOD3 (119044717).
  Procollagen 5-hydroxy-L-lysine <=> 5-(D-Galactosyloxy)-L-lysine-procollagen. UDP-alpha-D-galactose + Procollagen 5-hydroxy-L-lysine <=> UDP + 5-(D-Galactosyloxy)-L-lysine-procollagen (R03380, EC 2.4.1.50). Catalysed by collagen beta-1,O-galactosyltransferase: COLGALT1 (119046812), COLGALT2 (119049624); lysyl hydroxylase/galactosyltransferase/glucosyltransferase: PLOD3.
  L-Hydroxylysine <=> 5-Phosphooxy-L-lysine. GTP + L-Hydroxylysine <=> GDP + 5-Phosphooxy-L-lysine (R03378, EC 2.7.1.81). Catalysed by hydroxylysine kinase: HYKK (119057264).
  5-Phosphooxy-L-lysine <=> L-2-Aminoadipate 6-semialdehyde. 5-Phosphooxy-L-lysine + H2O <=> L-2-Aminoadipate 6-semialdehyde + Ammonia + Orthophosphate (R10270, EC 4.2.3.134). Catalysed by 5-phosphonooxy-L-lysine phospho-lyase: PHYKPL (119062952).
  1-(1-Alkenyl)-sn-glycero-3-phosphoethanolamine <=> sn-Glycero-3-phosphoethanolamine. 1-(1-Alkenyl)-sn-glycero-3-phosphoethanolamine + H2O <=> Aldehyde + sn-Glycero-3-phosphoethanolamine (R03415, EC 3.3.2.2). Catalysed by alkenylglycerophosphocholine hydrolase: TMEM86A (119053069), TMEM86B (119059981).
  1D-myo-Inositol 3,4,5,6-tetrakisphosphate <=> 1D-myo-Inositol 1,3,4,5,6-pentakisphosphate. ATP + 1D-myo-Inositol 3,4,5,6-tetrakisphosphate <=> ADP + 1D-myo-Inositol 1,3,4,5,6-pentakisphosphate (R03479, EC 2.7.1.134). Catalysed by inositol-1,3,4-trisphosphate 5/6-kinase / inositol-tetrakisphosphate 1-kinase: ITPK1.
  Phylloquinone <=> Vitamin K1 epoxide. Phylloquinone + Oxidized dithiothreitol + H2O <=> Vitamin K1 epoxide + Dithiothreitol (R03511, EC 1.17.4.4). Catalysed by vitamin-K-epoxide reductase (warfarin-sensitive): VKORC1 (119041138), VKORC1L1 (119055020).
  Vitamin K1 epoxide <=> Phylloquinol. Gla protein + Vitamin K1 epoxide + H2O <=> Gla protein precursor + Phylloquinol + CO2 + Oxygen (R05144, EC 4.1.1.90). Catalysed by vitamin K-dependent gamma-carboxylase: GGCX (119059873).
  2-Hydroxyglutarate <=> 2-Oxoglutarate. 2-Hydroxyglutarate + FAD <=> 2-Oxoglutarate + FADH2 (R03534, EC 1.1.99.2). Catalysed by 2-hydroxyglutarate dehydrogenase: L2HGDH (119057067).
  Carbamate <=> Carbamoyl phosphate. ATP + Carbamate <=> ADP + Carbamoyl phosphate (R01395, EC 6.3.5.5). Catalysed by carbamoyl-phosphate synthase / aspartate carbamoyltransferase / dihydroorotase: CAD.
  L-Selenocysteine <=> L-Alanine + Hydrogen selenide. L-Selenocysteine + Reduced acceptor <=> Hydrogen selenide + L-Alanine + Acceptor (R03599, EC 4.4.1.16). Catalysed by selenocysteine lyase: SCLY (119061016).
  Hydrogen selenide <=> Selenophosphoric acid. ATP + Hydrogen selenide + H2O <=> AMP + Selenophosphoric acid + Orthophosphate (R03595, EC 2.7.9.3). Catalysed by selenide, water dikinase: SEPHS2 (119038274), SEPHS1 (119048013), 128628333.
  Selenophosphoric acid <=> L-Selenocysteinyl-tRNA(Sec). O-Phosphoseryl-tRNA(Sec) + Selenophosphoric acid + H2O <=> L-Selenocysteinyl-tRNA(Sec) + 2 Orthophosphate (R08224, EC 2.9.1.2). Catalysed by O-phospho-L-seryl-tRNASec:L-selenocysteinyl-tRNA synthase: SEPSECS (119056915).
  (9Z,11E)-(13S)-13-Hydroperoxyoctadeca-9,11-dienoic acid <=> Linoleate. Linoleate + Oxygen <=> (9Z,11E)-(13S)-13-Hydroperoxyoctadeca-9,11-dienoic acid (R03626, EC 1.13.11.33). Catalysed by arachidonate 15-lipoxygenase: ALOX15 (119043192).
